Folate metabolism in Limosilactobacillus vaginalis
Subsystem of Limosilactobacillus_vaginalis_MAG_02_testmultiplegenomes (TheMEMOLab/SalmonMicrobialGenomeAtlas_SMGA), a genome-scale metabolic model of Limosilactobacillus vaginalis. It holds 9 reactions and 8 genes.

1. tetrahydrofolate NAD oxidoreductase
   2 NAD+ + 5,6,7,8-Tetrahydrofolate <-> Folate + H+ + 2 NADH  (cytosol)

2. aminomethyltransferase
   5-formyltetrahydrofolate(2-) + H+ <-> H2O + 5,10-Methenyltetrahydrofolate  (cytosol)
   Genes: Limosilactobacillus_vaginalis_MAG_02__testmultiplegenomes.RAST.CDS.393 or Limosilactobacillus_vaginalis_MAG_02__testmultiplegenomes.RAST.CDS.649

3. methenyltetrahydrofolate cyclohydrolase irreversible
   H2O + 5,10-Methenyltetrahydrofolate -> 10-Formyltetrahydrofolate + H+  (cytosol)

4. Methylenetetrahydrofolate Dehydrogenase (NADP), EC 1.5.1.5
   5,10-Methylenetetrahydrofolate + NADP+ <-> 5,10-Methenyltetrahydrofolate + NADPH  (cytosol)

5. rxn03005
   N2-Formyl-N1-(5-phospho-D-ribosyl)glycinamide + 2 H+ + 5,6,7,8-Tetrahydrofolate <-> N1-(5-Phospho-D-ribosyl)glycinamide + H2O + 5,10-Methenyltetrahydrofolate  (cytosol)
   Genes: Limosilactobacillus_vaginalis_MAG_02__testmultiplegenomes.RAST.CDS.1060

6. 5-Formethyltetrahydrofolate Cyclo-Ligase, EC 6.3.3.2
   5-formyltetrahydrofolate(2-) + ATP -> ADP + 5,10-Methenyltetrahydrofolate + phosphate  (cytosol)
   Genes: Limosilactobacillus_vaginalis_MAG_02__testmultiplegenomes.RAST.CDS.1205 or Limosilactobacillus_vaginalis_MAG_02__testmultiplegenomes.RAST.CDS.367

7. methylenetetrahydrofolate reductase NADPH2
   5-Methyltetrahydrofolate + NADP+ <-> 2 H+ + 5,10-Methylenetetrahydrofolate + NADPH  (cytosol)
   Genes: Limosilactobacillus_vaginalis_MAG_02__testmultiplegenomes.RAST.CDS.341

8. 2-Amino-4-Hydroxy-6- (Erythro-1, 2, 3-Trihydroxypropyl) Dihydropteridine Triphosphate 7, 8-8, 9-Dihydrolase, EC 3.5.4.16
   7,8-dihydroneopterin 3-triphosphate(4-) + H2O -> 2,5-Diamino-6-(5-triphosphoryl-3,4-trihydroxy-2-oxopentyl)- amino-4-oxopyrimidine  (cytosol)
   Genes: Limosilactobacillus_vaginalis_MAG_02__testmultiplegenomes.RAST.CDS.683

9. GTP 7, 8-8, 9-Dihydrolase, EC 3.5.4.16
   2,5-Diaminopyrimidine nucleoside triphosphate -> 2,5-Diamino-6-(5-triphosphoryl-3,4-trihydroxy-2-oxopentyl)- amino-4-oxopyrimidine  (cytosol)
   Genes: Limosilactobacillus_vaginalis_MAG_02__testmultiplegenomes.RAST.CDS.239

Genes: Limosilactobacillus_vaginalis_MAG_02__testmultiplegenomes.RAST.CDS.393, Limosilactobacillus_vaginalis_MAG_02__testmultiplegenomes.RAST.CDS.649, Limosilactobacillus_vaginalis_MAG_02__testmultiplegenomes.RAST.CDS.1205, Limosilactobacillus_vaginalis_MAG_02__testmultiplegenomes.RAST.CDS.367, Limosilactobacillus_vaginalis_MAG_02__testmultiplegenomes.RAST.CDS.341, Limosilactobacillus_vaginalis_MAG_02__testmultiplegenomes.RAST.CDS.1060, Limosilactobacillus_vaginalis_MAG_02__testmultiplegenomes.RAST.CDS.683, Limosilactobacillus_vaginalis_MAG_02__testmultiplegenomes.RAST.CDS.239